One subsystem of AGORA 1.03 Capnocytophaga sputigena ATCC 33612, a genome-scale metabolic model of Capnocytophaga sputigena ATCC 33612: 10 reactions and 11 genes.

reaction | equation | compartment | EC | gene rule | PMID
3-deoxy-D-arabino-heptulosonate 7-phosphate synthetase | D-Erythrose 4-phosphate + H2O + Phosphoenolpyruvate -> 2-Dehydro-3-deoxy-D-arabino-heptonate 7-phosphate + phosphate | cytosol | 2.5.1.54 | g.2243.peg.1513 and unknown genes | -
3-dehydroquinate synthase | 2-Dehydro-3-deoxy-D-arabino-heptonate 7-phosphate -> 3-Dehydroquinate + phosphate | cytosol | 4.2.3.4 | g.2243.peg.877 | -
3-dehydroquinate dehydratase, irreversible | 3-Dehydroquinate -> 3-Dehydroshikimate + H2O | cytosol | 4.2.1.10 | g.2243.peg.1048 | -
shikimate dehydrogenase | 3-Dehydroshikimate + H+ + NADPH <-> NADP+ + Shikimate | cytosol | 1.1.1.25, 1.1.1.282 | g.2243.peg.2590 | -
shikimate kinase | ATP + Shikimate -> ADP + H+ + Shikimate 5-phosphate | cytosol | 2.7.1.71 | 553177.6.peg.2588 | -
3-phosphoshikimate 1-carboxyvinyltransferase | Phosphoenolpyruvate + Shikimate 5-phosphate <-> 5-O-(1-Carboxyvinyl)-3-phosphoshikimate + phosphate | cytosol | 2.5.1.19 | 553177.6.peg.1433 | -
chorismate synthase | 5-O-(1-Carboxyvinyl)-3-phosphoshikimate -> chorismate + phosphate | cytosol | 4.2.3.5 | 553177.6.peg.1047 | -
chorismate mutase | chorismate -> Prephenate | cytosol | 5.4.99.5 | 553177.6.peg.217 | -
L-arogenate:2-oxoglutarate aminotransferase | L-Arogenate + Oxaloacetate <-> L-aspartate(1-) + Prephenate | cytosol | - | 553177.6.peg.2305 or 553177.6.peg.981 | -
prephenate dehydratase | H+ + Prephenate -> CO2 + H2O + keto-phenylpyruvate | cytosol | 4.2.1.51, 4.2.1.91 | 553177.6.peg.1344 | -

Genes: 553177.6.peg.217, 553177.6.peg.1047, g.2243.peg.1513, g.2243.peg.877, g.2243.peg.1048, 553177.6.peg.2305, 553177.6.peg.981, 553177.6.peg.1344, 553177.6.peg.1433, g.2243.peg.2590, 553177.6.peg.2588

Subsystem: Phenylalanine metabolism